AGORA2 Escherichia coli PA48: Tyrosine metabolism
Organism: Escherichia coli PA48
5 reactions and 6 genes.

- L-Arogenate + Nicotinamide adenine dinucleotide <=> Carbon dioxide + Nicotinamide adenine dinucleotide - reduced + L-tyrosine in the cytosol. Arogenate dehydrogenase (NAD+) (EC 1.3.1.43), encoded by 1005513.3.3051_10_23.peg. MetaNetX MNXR7251.
- S-Adenosyl-L-methionine + Nicotinamide adenine dinucleotide phosphate - reduced + L-tyrosine <=> 5-Deoxyadenosine + proton + Iminoglycine + L-methionine + Nicotinamide adenine dinucleotide phosphate + p-Cresol in the cytosol. 2-iminoacetate synthase, encoded by 1005513.3.4448.peg.
- 2-Oxoglutarate + L-tyrosine <=> 3-(4-hydroxyphenyl)pyruvate + L-glutamate in the cytosol. Tyrosine Transaminase (EC 2.6.1.1, 2.6.1.5, 2.6.1.57, 2.6.1.9), encoded by 1005513.3.2406_20.peg or 1005513.3.4554_16.peg or 1005513.3.908_21.peg. KEGG R00734; MetaNetX MNXR105000.
- Nicotinamide adenine dinucleotide + Prephenate => 3-(4-hydroxyphenyl)pyruvate + Carbon dioxide + Nicotinamide adenine dinucleotide - reduced in the cytosol. prephenate dehydrogenase (EC 1.3.1.12), encoded by 1005513.3.3051_10_23.peg. MetaNetX MNXR4402.
- Nicotinamide adenine dinucleotide phosphate + Prephenate => 3-(4-hydroxyphenyl)pyruvate + Carbon dioxide + Nicotinamide adenine dinucleotide phosphate - reduced in the cytosol. PrephenateNADP+ oxidoreductase(decarboxylating) (EC 1.3.1.13), encoded by BC52_RS09895. MetaNetX MNXR4403.